GCF_964239495.1 (pascalaldo/bigg_models_data): Cell Envelope Biosynthesis, Cellulose Metabolism
Organism: an organism or community that the file does not name
3 reactions.
The model file names no subsystems; reactions are grouped by the subsystem or pathway that their identifiers have in BiGG, VMH, KEGG or MetaCyc, so a group may be only a fragment of its pathway.

- H2O [cytosol] + 4 UDPglucose [cytosol] -> Cellulose (n=4 repeating units) [periplasm] + 4 H+ [cytosol] + 4 UDP [cytosol]. Cellulose synthase  UDP forming, no gene assigned.
- Cellulose (n=4 repeating units) + H2O -> 2 Cellobiose in the periplasm. Endo 1 4 D glucanase cellolose, no gene assigned.
- Cellobiose + H2O -> 2 D-Glucose in the periplasm. Beta glucosidase  periplasmic, no gene assigned.